A KEGG organism pathway
Organism: Acetivibrio thermocellus DSM 1313 (Prokaryotes > Bacteria > Clostridia > Acetivibrio)
Genes are placed on KEGG's reference pathway by orthology. The organism may not use every step.

Reactions:
  Chloroacetaldehyde => Chloroacetic acid. Chloroacetaldehyde + NAD+ + H2O <=> Chloroacetic acid + NADH + H+ (R05286, EC 1.2.1.3). Catalysed by aldehyde dehydrogenase (NAD+): Clo1313_2911.
  trans-3-Chloro-2-propene-1-ol => trans-3-Chloroallyl aldehyde. trans-3-Chloro-2-propene-1-ol + NAD+ <=> trans-3-Chloroallyl aldehyde + NADH + H+ (R05233, EC 1.1.1.1). Catalysed by acetaldehyde dehydrogenase / alcohol dehydrogenase: Clo1313_1798.
  trans-3-Chloroallyl aldehyde => trans-3-Chloroacrylic acid. trans-3-Chloroallyl aldehyde + H2O <=> trans-3-Chloroacrylic acid + 2 H+ (R05237, EC 1.2.1.3). Catalysed by aldehyde dehydrogenase (NAD+): Clo1313_2911.
  cis-3-Chloro-2-propene-1-ol => cis-3-Chloroallyl aldehyde. cis-3-Chloro-2-propene-1-ol + NAD+ <=> cis-3-Chloroallyl aldehyde + NADH + H+ (R05234, EC 1.1.1.1). Catalysed by acetaldehyde dehydrogenase / alcohol dehydrogenase: Clo1313_1798.
  cis-3-Chloroallyl aldehyde => cis-3-Chloroacrylic acid. cis-3-Chloroallyl aldehyde + H2O <=> cis-3-Chloroacrylic acid + 2 H+ (R05238, EC 1.2.1.3). Catalysed by aldehyde dehydrogenase (NAD+): Clo1313_2911.
  Acetylene => Ethylene. Acetylene + Reduced ferredoxin + 2 H+ + ATP + H2O <=> Ethylene + Oxidized ferredoxin + ADP + Orthophosphate (R05496, EC 1.18.6.1). Catalysed by nitrogenase molybdenum-iron protein alpha chain: Clo1313_2331; nitrogenase iron protein NifH: Clo1313_2339; nitrogenase molybdenum-iron protein beta chain: Clo1313_2332.

This pathway is Chloroalkane and chloroalkene degradation - Acetivibrio thermocellus DSM 1313.
KEGG pathway ctx00625
Class: Metabolism > Xenobiotics biodegradation and metabolism
